One subsystem of Generated by homology with MetaCyc database (JunGeng/Microbiota-D3), a genome-scale metabolic model of Granulicatella elegans ATCC 700633: 3 reactions and 2 genes.

1. dTDP kinase, EC 2.7.4.6
   ATP + dTDP -> ADP + dTTP  (system)
   Genes: WP_006703291.1

2. dCDP kinase, EC 2.7.4.6
   ATP + dCDP -> ADP + dCTP  (system)
   Genes: WP_006703291.1

3. dTMP synthase;thymidylate synthase;5,10-methylenetetrahydrofolate:dUMP C-methyltransferase, EC 2.1.1.45
   dUMP + (-)CH2H4folate -> DIHYDROFOLATE-GLU-N + dTMP  (system)
   Genes: WP_006702472.1

Subsystem: pyrimidine deoxyribonucleotides de novo biosynthesis IV